# Base excision repair - Sphingobium sp. RAC03
KEGG pathway sphr03410
Organism: Sphingobium sp. RAC03 (Prokaryotes > Bacteria > Alphaproteobacteria > Sphingobium)
Genes are placed on KEGG's reference pathway by orthology. The organism may not use every step.
Class: Genetic Information Processing > Replication and repair

Genes
* nth (BSY17_239): endonuclease III [K10773; EC 3.2.2.-, 4.2.99.18]
* ung (BSY17_905): uracil-DNA glycosylase [K03648; EC 3.2.2.27]
* mutY (BSY17_1497): A/G-specific adenine glycosylase [K03575; EC 3.2.2.31]
* mutM (BSY17_765): DNA-formamidopyrimidine glycosylase [K10563; EC 3.2.2.23, 4.2.99.18]
* BSY17_1913: hhH-GPD superbase excision DNA repair family protein [K01247; EC 3.2.2.21]
* BSY17_1705: putative DNA metabolism protein [K21929; EC 3.2.2.27]
* BSY17_2691: uracil DNA glycosylase superfamily protein [K21929; EC 3.2.2.27]
* BSY17_235: uracil DNA glycosylase superfamily protein [K21929; EC 3.2.2.27]
* xth (BSY17_50): exodeoxyribonuclease III [K01142; EC 3.1.11.2]
* xth (BSY17_63): exodeoxyribonuclease III [K01142; EC 3.1.11.2]
* xth (BSY17_3242): exodeoxyribonuclease III [K01142; EC 3.1.11.2]
* xth (BSY17_2113): exodeoxyribonuclease III [K01142; EC 3.1.11.2]
* xth (BSY17_1458): exodeoxyribonuclease III [K01142; EC 3.1.11.2]
* polA (BSY17_1897): DNA polymerase I [K02335; EC 2.7.7.7]
* recJ (BSY17_1071): single-stranded-DNA-specific exonuclease RecJ [K07462; EC 3.1.-.-]
* ligA (BSY17_630): DNA ligase [K01972; EC 6.5.1.2]
